EMBL GEMs Clostridium pasteurianum DSM 525 ATCC 6013: Energy Metabolism
Organism: Clostridium pasteurianum DSM 525 ATCC 6013
8 reactions and 14 genes.
The model file names no subsystems; reactions are grouped by the subsystem or pathway that their identifiers have in BiGG, VMH, KEGG or MetaCyc, so a group may be only a fragment of its pathway.

reaction | equation | compartment | EC | gene rule | PMID
FERIRDe: Quinon:iron(III) oxidoreductase | 2 Fe3+ [extracellular space] + Ubiquinol [cytosol] → 2 Fe2+ [extracellular space] + 2 H+ [extracellular space] + Ubiquinone [cytosol] | several | - | - | -
NADHDH: NADH dehydrogenase | 3 H+ [cytosol] + NADH [cytosol] + Ubiquinone [cytosol] → NAD+ [cytosol] + 2 H+ [extracellular space] + Ubiquinol [cytosol] | several | - | WP_003445998.1 or AQ983_RS00140 | -
SUCD3: Succinate dehydrogenase cytochrome b | FADH2 + Ubiquinone → FAD + Ubiquinol | cytosol | - | AQ983_RS13360 | -
HYDFDN: Ferredoxin NADH linked hydrogenase | 3 H+ + NADH + Ferredoxin (reduced form 4:2) → 2 H2 + NAD+ + Ferredoxin (oxidized form 4:2) | cytosol | - | WP_003444666.1 and AQ983_RS16780 and AQ983_RS16755 and AQ983_RS16745 and AQ983_RS16560 | -
HYDFDN2r: Ferredoxin NADPH linked hydrogenase | 2 H2 + NADP+ + Ferredoxin (oxidized form 4:2) ⇌ 3 H+ + NADPH + Ferredoxin (reduced form 4:2) | cytosol | - | WP_003444666.1 and AQ983_RS16780 and AQ983_RS16755 and AQ983_RS16745 and AQ983_RS16560 | -
NADFADOR: NAD:FAD oxidoreductase | FADH2 + 2 NAD+ + Ferredoxin (reduced form 4:2) ⇌ FAD + 2 NADH + Ferredoxin (oxidized form 4:2) | cytosol | - | AQ983_RS13940 and AQ983_RS13945 | -
RDXR: Rubredoxin oxidoreductase | NADH + 2 Rubredoxin oxidized → H+ + NAD+ + 2 Rubredoxin reduced | cytosol | - | (AQ983_RS19435 and AQ983_RS02345) or (rd and AQ983_RS02345) | -
ROO: Rubredoxin oxygen reductase | 4 H+ + O2 + 4 Rubredoxin reduced → 2 H2O + 4 Rubredoxin oxidized | cytosol | - | (AQ983_RS05135 and AQ983_RS19435) or (AQ983_RS05135 and rd) | -

Genes: WP_003444666.1, AQ983_RS16780, AQ983_RS16755, AQ983_RS16745, AQ983_RS16560, AQ983_RS13940, AQ983_RS13945, WP_003445998.1, AQ983_RS00140, AQ983_RS19435, AQ983_RS02345, rd, AQ983_RS05135, AQ983_RS13360